A KEGG organism pathway
Organism: Rhodococcus sp. BH4 (Prokaryotes > Bacteria > Actinomycetota > Rhodococcus)
Derived from the reference map by orthology, which does not show that the pathway is active here.
Only part of this genome's gene assignments is listed here.

[Reactions]
  Acylglycerone phosphate => O-Alkylglycerone phosphate. Acylglycerone phosphate + Long-chain alcohol <=> O-Alkylglycerone phosphate + Long-chain acid anion (R04311, EC 2.5.1.26). Catalysed by alkyldihydroxyacetonephosphate synthase: A0W34_24130.

This pathway is Ether lipid metabolism - Rhodococcus sp. BH4.
KEGG pathway rhbh00565
Class: Metabolism > Lipid metabolism
